One subsystem of AGORA2 Stenotrophomonas maltophilia EPM1, a genome-scale metabolic model of Stenotrophomonas maltophilia EPM1, version 2.01: 21 reactions and 34 genes.

1. 5-Hydroxy-L-Tryptophan Decarboxy-Lyase, EC 4.1.1.28
   5-hydroxy-L-tryptophan + H+ => CO2 + Serotonin  (cytosol)
   Genes: WP_032966435.1 or EPM1_RS17420

2. 5-Hydroxyindoleacetaldehyde:Oxygen Oxidoreductase, EC 1.2.3.1
   (5-hydroxyindol-3-yl)acetaldehyde + H2O + O2 => 5-Hydroxyindoleacetate + Hydrogen peroxide + H+  (cytosol)
   Genes: WP_005412488.1

3. 5-Hydroxykynurenamine Decarboxy-Lyase, EC 4.1.1.28
   5-hydroxykynurenine + H+ => 5-Hydroxykynurenamine + CO2  (cytosol)
   Genes: EPM1_RS17420 or WP_032966435.1

4. Acetyl Coenzyme A C-Acetyltransferase, EC 2.3.1.9
   2 Acetyl-CoA <=> Acetoacetyl-CoA + CoA  (cytosol)
   Genes: (WP_005414213.1 or EPM1_RS05090 or EPM1_RS11585 or EPM1_RS19815) or (EPM1_RS11585 or WP_005407589.1 or EPM1_RS19815 or K7574_RS08715 [WP_005409292.1] or EPM1_RS05090)

5. anthranilate synthase, EC 4.1.3.27
   chorismate + L-glutamine => anthranilate + L-glutamate + H+ + Pyruvate  (cytosol)
   Genes: (EPM1_RS01795 and EPM1_RS01785) or (WP_032963526.1 or EPM1_RS05455)

6. anthranilate phosphoribosyltransferase, EC 2.4.2.18
   anthranilate + 5-Phospho-alpha-D-ribose 1-diphosphate => Diphosphate + N-(5-Phospho-D-ribosyl)anthranilate  (cytosol)
   Genes: EPM1_RS01800 or WP_005414696.1

7. phosphoribosylanthranilate isomerase, EC 5.3.1.24
   N-(5-Phospho-D-ribosyl)anthranilate <=> 1-(2-Carboxyphenylamino)-1-deoxy-D-ribulose 5-phosphate  (cytosol)
   Genes: EPM1_RS05935

8. indole-3-glycerol-phosphate synthase, EC 4.1.1.48
   1-(2-Carboxyphenylamino)-1-deoxy-D-ribulose 5-phosphate + H+ => C-(3-Indolyl)-glycerol 3-phosphate + CO2 + H2O  (cytosol)
   Genes: EPM1_RS01805

9. tryptophan synthase (indoleglycerol phosphate), EC 4.2.1.20
   C-(3-Indolyl)-glycerol 3-phosphate + L-serine => Glyceraldehyde 3-phosphate + H2O + L-tryptophan  (cytosol)
   Genes: (EPM1_RS05960 and EPM1_RS05950) or EPM1_RS01055

10. (1S,2R)-1-C-(indol-3-yl)glycerol 3-phosphate, EC 4.2.1.20
   C-(3-Indolyl)-glycerol 3-phosphate <=> Glyceraldehyde 3-phosphate + Indole  (cytosol)
   Genes: (EPM1_RS05950 and EPM1_RS05960) or EPM1_RS01055

11. tryptophan synthase (indole), EC 4.2.1.122, 4.2.1.20
   Indole + L-serine => H2O + L-tryptophan  (cytosol)
   Genes: (EPM1_RS05960 and EPM1_RS05950) or EPM1_RS01055

12. L-Tryptophan Decarboxy-Lyase, EC 4.1.1.28
   H+ + L-tryptophan => CO2 + Tryptamine  (cytosol)
   Genes: WP_032966435.1 or EPM1_RS17420

13. L-Tryptophan:Oxygen 2, 3-Oxidoreductase (Decyclizing), EC 1.13.11.11, 1.13.11.52
   O2 + L-tryptophan => N-formyl-L-kynurenine  (cytosol)
   Genes: (K7574_RS19185 [WP_005414712.1] or EPM1_RS01675) or (EPM1_RS01675 or K7574_RS19185 [WP_005414712.1])

14. anthranilate synthase 2, EC 4.1.3.27
   chorismate + Ammonium => anthranilate + H2O + H+ + Pyruvate  (cytosol)
   Genes: (EPM1_RS01785 and EPM1_RS01795) or (EPM1_RS05455 or WP_032963526.1)

15. 5-(2-Formylethyl)-4,6-dihydroxypicolinate: NADP+ Oxidoreductase
   5-(beta-Formylethyl)-4,6-dihydroxypicolinate + H2O + NADP+ <=> 5-(beta-Carboxyethyl)-4,6-dihydroxypicolinate + 2 H+ + NADPH  (cytosol)
   Genes: K7574_RS14520 [WP_005410484.1] or EPM1_RS05915

16. 5-(2-Formylethyl)-4,6-dihydroxypicolinate: NAD+ Oxidoreductase
   5-(beta-Formylethyl)-4,6-dihydroxypicolinate + H2O + NAD+ <=> 5-(beta-Carboxyethyl)-4,6-dihydroxypicolinate + 2 H+ + NADH  (cytosol)
   Genes: K7574_RS14520 [WP_005410484.1] or EPM1_RS05915

17. Kynurenine 3-Monooxygenase, EC 1.14.13.9
   L-kynurenine + H+ + NADPH + O2 => H2O + 3-hydroxy-L-kynurenine + NADP+  (cytosol)
   Genes: EPM1_RS07180 or WP_005413913.1

18. 3-Hydroxy-L-Kynurenine Hydrolase, EC 3.7.1.3
   H2O + 3-hydroxy-L-kynurenine => 3-hydroxyanthranilate + L-alanine  (cytosol)
   Genes: EPM1_RS07185 or WP_005413912.1

19. 3-Hydroxyanthranilate 3, 4-Dioxygenase, EC 1.13.11.6
   3-hydroxyanthranilate + O2 => cis,cis-2-amino-3-(3-oxoprop-1-enyl)but-2-enedioate + H+  (cytosol)
   Genes: (K7574_RS13205 [WP_005413911.1] or EPM1_RS07190) or (K7574_RS13205 [WP_005413911.1] or EPM1_RS07190)

20. Quinolinate Synthase (Eukaryotic)
   cis,cis-2-amino-3-(3-oxoprop-1-enyl)but-2-enedioate => H2O + H+ + quinolinate(2-)  (cytosol)
   Genes: K7574_RS13205 [WP_005413911.1] or EPM1_RS07190

21. Catalase, EC 1.11.1.6
   2 3-hydroxyanthranilate + 4 O2 => Cinnavalininate + 2 Hydrogen peroxide + 4 H+ + 2 superoxide  (cytosol)
   Genes: EPM1_RS05330 or WP_005408605.1 or EPM1_RS19120 or EPM1_RS14610

Genes: K7574_RS13205, EPM1_RS07190, WP_032966435.1, EPM1_RS17420, WP_005412488.1, WP_005414213.1, EPM1_RS05090, EPM1_RS11585, EPM1_RS19815, WP_005407589.1, K7574_RS08715, EPM1_RS01800, WP_005414696.1, EPM1_RS01795, EPM1_RS01785, WP_032963526.1, EPM1_RS05455, K7574_RS14520, EPM1_RS05915, EPM1_RS07185, WP_005413912.1, EPM1_RS05330, WP_005408605.1, EPM1_RS19120, EPM1_RS14610, EPM1_RS01805, EPM1_RS07180, WP_005413913.1, EPM1_RS05935, K7574_RS19185, EPM1_RS01675, EPM1_RS05960, EPM1_RS05950, EPM1_RS01055

Subsystem: Tryptophan metabolism